# Cardiolipin Biosynthesis CL(a-13:0/14:0/i-17:0/i-18:0) (SMP0309642)

Organism: Mus musculus
Category: Metabolite Pathway / Metabolic

## Description
Cardiolipin (CL) is an important component of the inner mitochondrial membrane where it constitutes about 20% of the total lipid composition. It is essential for the optimal function of numerous enzymes that are involved in mitochondrial energy metabolism (Wikipedia). Cardiolipin biosynthesis occurs mainly in the mitochondria, but there also exists an alternative synthesis route for CDP-diacylglycerol that takes place in the endoplasmic reticulum. This second route may supplement this pathway. All membrane-localized enzymes are coloured dark green in the image. First, dihydroxyacetone phosphate (or glycerone phosphate) from glycolysis is used by the cytosolic enzyme glycerol-3-phosphate dehydrogenase [NAD(+)] to synthesize sn-glycerol 3-phosphate. Second, the mitochondrial outer membrane enzyme glycerol-3-phosphate acyltransferase esterifies an acyl-group to the sn-1 position of sn-glycerol 3-phosphate to form 1-acyl-sn-glycerol 3-phosphate (lysophosphatidic acid or LPA). Third, the enzyme 1-acyl-sn-glycerol-3-phosphate acyltransferase converts LPA into phosphatidic acid (PA or 1,2-diacyl-sn-glycerol 3-phosphate) by esterifying an acyl-group to the sn-2 position of the glycerol backbone. PA is then transferred to the inner mitochondrial membrane to continue cardiolipin synthesis. Fourth, magnesium-dependent phosphatidate cytidylyltransferase catalyzes the conversion of PA into CDP-diacylglycerol. Fifth, CDP-diacylglycerol--glycerol-3-phosphate 3-phosphatidyltransferase synthesizes phosphatidylglycerophosphate (PGP). Sixth, phosphatidylglycerophosphatase and protein-tyrosine phosphatase dephosphorylates PGP to form phosphatidylglycerol (PG). Last, cardiolipin synthase catalyzes the synthesis of cardiolipin by transferring a phosphatidyl group from a second CDP-diacylglycerol to PG. It requires a divalent metal cation cofactor.

## Reactions among these elements
1. Dihydroxyacetone phosphate + NADH => Glycerol 3-phosphate + NAD; enzyme: Glycerol-3-phosphate dehydrogenase [NAD(+)], cytoplasmic (Gpd1)
2. Anteisotridecanoyl-CoA + Glycerol 3-phosphate => Coenzyme A + LysoPA(a-13:0/0:0); enzyme: Glycerol-3-phosphate acyltransferase

## Proteins
Glycerol-3-phosphate dehydrogenase [NAD(+)], cytoplasmic (Gpd1, P13707); Glycerol-3-phosphate dehydrogenase [NAD(+)], cytoplasmic (Gpd1, Q5DTS5); 1-Acyl-sn-glycerol-3-phosphate acyltransferase epsilon (Agpat5, Q9D1E8); 1-acyl-sn-glycerol-3-phosphate acyltransferase epsilon (Agpat5, Q8CGN6); Phosphatidate cytidylyltransferase 2 (Cds2, Q99L43); Phosphatidate cytidylyltransferase 2 (Cds2, Q6NSU1); CDP-diacylglycerol--glycerol-3-phosphate 3-phosphatidyltransferase, mitochondrial (Pgs1, Q8BHF7); CDP-diacylglycerol--glycerol-3-phosphate 3-phosphatidyltransferase, mitochondrial (Pgs1, Q8R4R7); Phosphatidylglycerophosphatase and protein-tyrosine phosphatase 1 (Ptpmt1, Q66GT5); Phosphatidylglycerophosphatase and protein-tyrosine phosphatase 1 (Ptpmt1, Q9D622); Glycerol-3-phosphate acyltransferase; Cardiolipin synthase

## Genes in the diagram
Gpam, Crls1

## Metabolites
Anteisotridecanoyl-CoA; CDP-DG(i-17:0/i-18:0); Coenzyme A; Cytidine monophosphate; Cytidine triphosphate; Dihydroxyacetone phosphate; Glycerol 3-phosphate; Hydrogen Ion; LysoPA(a-13:0/0:0); NAD; NADH; PG(16:0/16:0); Phosphate; Pyrophosphate; Tetradecanoyl-CoA ; Water

## References
PMID 3027100, PMID 3755721, PMID 3015943, PMID 1721057, PMID 16682971, PMID 16141072